One subsystem of AGORA 1.03 Clostridium butyricum E4 str. BoNT E BL5262, a genome-scale metabolic model of Clostridium butyricum E4 str. BoNT E BL5262: 25 reactions and 20 genes.

reaction | equation | compartment | EC | gene rule | PMID
Carbamoyl-Phosphate Synthase (Glutamine-Hydrolysing) | 2 ATP + L-glutamine + Water + Bicarbonate -> 2 ADP + Carbamoyl phosphate + L-glutamate(1-) + 2 proton + hydrogenphosphate | cytosol | 6.3.5.5 | g.2662.peg.3490 and g.2662.peg.3353 | -
aspartate carbamoyltransferase | L-aspartate(1-) + Carbamoyl phosphate -> N-Carbamoyl-L-aspartate + proton + hydrogenphosphate | cytosol | 2.1.3.2 | g.2662.peg.2710 | -
Dihydroorotase | (S)-dihydroorotate + Water <-> N-Carbamoyl-L-aspartate + proton | cytosol | 3.5.2.3 | g.2662.peg.2517 | -
CTP Synthase (Glutamine) | ATP + L-glutamine + Water + UTP -> ADP + CTP + L-glutamate(1-) + 2 proton + hydrogenphosphate | cytosol | 6.3.4.2 | g.2662.peg.194 | -
dihydoorotic acid dehydrogenase (quinone8) | (S)-dihydroorotate + Ubiquinone-8 -> Orotate + Ubiquinol-8 | cytosol | - | g.2662.peg.581 or (g.2662.peg.2816 and g.2662.peg.2934) | -
Orotidine-5-phosphate pyrophosphate phosphoribosyltransferase | Orotate + 5-Phospho-alpha-D-ribose 1-diphosphate -> Orotidine 5-phosphate + Diphosphate | cytosol | - | g.2662.peg.2846 | -
Orotidine-5-Phosphate Decarboxylase | proton + Orotidine 5-phosphate -> carbon dioxide + UMP | cytosol | 4.1.1.23 | g.2662.peg.2744 | -
dihydroorotic acid (menaquinone-8) | (S)-dihydroorotate + Menaquinone 8 -> Menaquinol 8 + Orotate | cytosol | - | g.2662.peg.2934 and g.2662.peg.2816 | -
Fumarate dependent DHORD | (S)-dihydroorotate + Fumarate -> Orotate + Succinate | cytosol | 1.3.98.1 | g.2662.peg.581 | -
(S)-Dihydroorotateoxygen oxidoreductase | (S)-dihydroorotate + O2 -> Hydrogen peroxide + Orotate | cytosol | 1.3.99.11 | g.2662.peg.581 or (g.2662.peg.2816 and g.2662.peg.2934) | -
Uridine Kinase (ATP:Uridine) | ATP + Uridine -> ADP + proton + UMP | cytosol | 2.7.1.213, 2.7.1.48 | (g.2662.peg.3544 or g.2662.peg.1072) or g.2662.peg.1656 | -
cytidine kinase (dCTP:Cytidine) | Cytidine + dCTP -> CMP + dCDP + proton | cytosol | - | g.2662.peg.1656 | -
cytidine kinase (dUTP:Cytidine) | Cytidine + dUTP -> CMP + dUDP + proton | cytosol | - | g.2662.peg.1656 | -
cytidine kinase (dATP:Cytidine) | Cytidine + dATP -> CMP + dADP + proton | cytosol | - | g.2662.peg.1656 | -
cytidine kinase (dGTP:Cytidine) | Cytidine + dGTP -> CMP + dGDP + proton | cytosol | - | g.2662.peg.1656 | -
cytidine kinase (dTTP:Cytidine) | Cytidine + dTTP -> CMP + dTDP + proton | cytosol | - | g.2662.peg.1656 | -
uridine kinase (GTP:Uridine) | GTP + Uridine -> GDP + proton + UMP | cytosol | 2.7.1.48 | (g.2662.peg.3544 or g.2662.peg.1072) or g.2662.peg.1656 | -
Urik3 | ITP(3-) + Uridine -> proton + IDP(3-) + UMP | cytosol | 2.7.1.48 | (g.2662.peg.3544 or g.2662.peg.1072) or g.2662.peg.1656 | -
uridine kinase (UTP:Uridine) | Uridine + UTP -> proton + UDP + UMP | cytosol | - | g.2662.peg.1656 | -
uridine kinase (dCTP:Uridine) | dCTP + Uridine -> dCDP + proton + UMP | cytosol | - | g.2662.peg.1656 | -
uridine kinase (dUTP:Uridine) | dUTP + Uridine -> dUDP + proton + UMP | cytosol | - | g.2662.peg.1656 | -
uridine kinase (dATP:Uridine) | dATP + Uridine -> dADP + proton + UMP | cytosol | - | g.2662.peg.1656 | -
uridine kinase (dGTP:Uridine) | dGTP + Uridine -> dGDP + proton + UMP | cytosol | - | g.2662.peg.1656 | -
uridine kinase (dTTP:Uridine) | dTTP + Uridine -> dTDP + proton + UMP | cytosol | - | g.2662.peg.1656 | -
yUMP synthetase | alpha-D-Ribose 5-phosphate + uracil <-> Water + Pseudouridine 5-phosphate | cytosol | - | (g.2662.peg.759 and g.2662.peg.2781) or unknown genes and (g.2662.peg.191 or g.2662.peg.1508) and g.2662.peg.1560 and g.2662.peg.1200 and g.2662.peg.878) | -

Subsystem: Pyrimidine synthesis